ABC transporters - Porphyrobacter sp. HT-58-2
KEGG pathway phz02010
Organism: Porphyrobacter sp. HT-58-2 (Prokaryotes > Bacteria > Alphaproteobacteria > Porphyrobacter)
Genes are placed on KEGG's reference pathway by orthology. The organism may not use every step.
Class: Environmental Information Processing > Membrane transport

The ATP-binding cassette (ABC) transporters form one of the largest known protein families, and are widespread in bacteria, archaea, and eukaryotes. They couple ATP hydrolysis to active transport of a wide variety of substrates such as ions, sugars, lipids, sterols, peptides, proteins, and drugs. The structure of a prokaryotic ABC transporter usually consists of three components; typically two integral membrane proteins each having six transmembrane segments, two peripheral proteins that bind and hydrolyze ATP, and a periplasmic (or lipoprotein) substrate-binding protein. Many of the genes for the three components form operons as in fact observed in many bacterial and archaeal genomes. On the other hand, in a typical eukaryotic ABC transporter, the membrane spanning protein and the ATP-binding protein are fused, forming a multi-domain protein with the membrane-spanning domain (MSD) and the nucleotide-binding domain (NBD).

Interactions and regulation (reference wiring, genes placed by orthology)
  Key: -> activation, -| inhibition, => induced expression, =| repressed expression, --- binding, -+- dissociation, ..> indirect effect, -/- lost interaction, ... state change.
  Orthophosphate is linked to the complex of CHX26_10370 [pstB] + pstA + pstC + CHX26_03345 [pstS] (relation type not given)
  Capsular polysaccharide is linked to the complex of CHX26_13975 [kpsM] + CHX26_13980 [kpsT] + CHX26_13970 [kpsE] (relation type not given)
  Fe3+ is linked to the complex of CHX26_14430 [afuC] + CHX26_14435 [afuB] + CHX26_14425 [afuA] (relation type not given)
  Lipoprotein is linked to the complex of CHX26_11700 [lolD] + CHX26_11705 [lolC_E_F] (relation type not given)
  Lipopolysaccharide is linked to the complex of lptB + lptG + CHX26_04910 [lptF] (relation type not given)
  Heme is linked to the complex of ccmA + CHX26_06950 [ccmB] + CHX26_08550 [ccmC] (relation type not given)
  Betaine/Choline/L-Proline is linked to the complex of CHX26_03415 [opuA] + CHX26_03410 [opuC] (relation type not given)
  Phospholipid is linked to the complex of CHX26_14825 [mlaF] + CHX26_14830 [mlaE] + CHX26_14820 [mlaD] (relation type not given)

Genes
  CHX26_14425: Fe(3+) ABC transporter substrate-binding protein [K02012]
  CHX26_14435: iron ABC transporter permease [K02011]
  CHX26_14430: ABC transporter ATP-binding protein [K02010; EC 7.2.2.7]
  CHX26_03410: ABC transporter permease [K05845]
  CHX26_03415: ABC transporter ATP-binding protein [K05847; EC 7.6.2.9]
  CHX26_14820: mammalian cell entry protein [K02067]
  CHX26_14830: ABC transporter permease [K02066]
  CHX26_14825: ABC transporter ATP-binding protein [K02065]
  CHX26_03345: phosphate ABC transporter substrate-binding protein [K02040]
  pstC (CHX26_10380): phosphate ABC transporter permease subunit PstC [K02037]
  pstA (CHX26_10375): phosphate ABC transporter, permease protein PstA [K02038]
  CHX26_10370: phosphate ABC transporter ATP-binding protein [K02036; EC 7.3.2.1]
  CHX26_13970: hypothetical protein [K10107]
  CHX26_13975: sugar ABC transporter permease [K09688]
  CHX26_13980: hypothetical protein [K09689; EC 7.6.2.12]
  CHX26_11705: lipoprotein-releasing system transmembrane subunit LolC [K09808]
  CHX26_11700: ABC transporter [K09810; EC 7.6.2.-]
  CHX26_08550: heme ABC transporter permease [K02195]
  CHX26_06950: heme ABC transporter permease CcmB [K02194]
  ccmA (CHX26_06955): heme ABC exporter ATP-binding protein CcmA [K02193; EC 7.6.2.5]
  CHX26_04910: LPS export ABC transporter permease LptF [K07091]
  lptG (CHX26_04905): LPS export ABC transporter permease LptG [K11720]
  lptB (CHX26_01655): LPS export ABC transporter ATP-binding protein [K06861; EC 7.5.2.5]
  CHX26_03985: cell division protein [K09811]
  ftsE (CHX26_03980): cell division ATP-binding protein FtsE [K09812]
  CHX26_15340: metal ABC transporter permease [K24821]
